# Methane metabolism - Gardnerella vaginalis ATCC 14019
KEGG pathway gvg00680
Organism: Gardnerella vaginalis ATCC 14019 (Prokaryotes > Bacteria > Actinomycetota > Gardnerella)
Genes are placed on KEGG's reference pathway by orthology. The organism may not use every step.
Class: Metabolism > Energy metabolism

Methane is metabolized principally by methanotrophs and methanogens in the global carbon cycle. Methanotrophs consume methane as the only source of carbon, while methanogens produce methane as a metabolic byproduct. Methylotrophs, which are microorganisms that can obtain energy for growth by oxidizing one-carbon compounds, such as methanol and methane, are situated between methanotrophs and methanogens. Methanogens can obtain energy for growth by converting a limited number of substrates to methane under anaerobic conditions. Three types of methanogenic pathways are known: CO2 to methane, methanol to methane, and acetate to methane. Methanogens use 2-mercaptoethanesulfonate (CoM; coenzyme M) as the terminal methyl carrier in methanogenesis and have four enzymes for CoM biosynthesis. Coenzyme B-Coenzyme M heterodisulfide reductase (Hdr), requiring for the final reaction steps of methanogenic pathway, is divided into two types: cytoplasmic HdrABC in most methanogens and membrane-bound HdrED in Methanosarcina species. In methanotrophs and methyltrophs methane is oxidized to form formaldehyde, which is at the diverging point for further oxidation to CO2 for energy source and assimilation for biosynthesis. There are three pathways that convert formaldehyde to C2 or C3 compounds: serine pathway, ribulose monophosphate pathway, and xylulose monophosphate pathway. The first two pathways are found in prokaryotes and the third is found in yeast. As a special case of methylotrophs, various amines can be used as carbon sources in trimethylamine metabolism.

Reactions:
  2-Phospho-D-glycerate <=> Phosphoenolpyruvate. 2-Phospho-D-glycerate <=> Phosphoenolpyruvate + H2O (R00658, EC 4.2.1.11). Catalysed by enolase 1/2/3: eno (HMPREF0421_20718).
  Phosphoenolpyruvate => Oxaloacetate. Orthophosphate + Oxaloacetate <=> H2O + Phosphoenolpyruvate + CO2 (R00345, EC 4.1.1.31). Catalysed by phosphoenolpyruvate carboxylase: ppc (HMPREF0421_20155).
  Acetate <=> Acetyl phosphate. ATP + Acetate <=> ADP + Acetyl phosphate (R00315, EC 2.7.2.1). Catalysed by acetate kinase: ackA (HMPREF0421_20574).
  Acetyl phosphate <=> Acetyl-CoA. Acetyl-CoA + Orthophosphate <=> CoA + Acetyl phosphate (R00230, EC 2.3.1.8). Catalysed by phosphate acetyltransferase: pta (HMPREF0421_20575).
  Glycerone phosphate <=> D-Fructose 1,6-bisphosphate. D-Fructose 1,6-bisphosphate <=> Glycerone phosphate + D-Glyceraldehyde 3-phosphate (R01068, EC 4.1.2.13). Catalysed by fructose-bisphosphate aldolase, class II: fbaA (HMPREF0421_20056).
  D-arabino-Hex-3-ulose 6-phosphate <=> D-Fructose 6-phosphate (R05339, EC 5.3.1.27). Catalysed by 6-phospho-3-hexuloisomerase: HMPREF0421_21239.
  O-Phospho-L-serine => L-Serine. O-Phospho-L-serine + H2O <=> L-Serine + Orthophosphate (R00582, EC 3.1.3.3). Catalysed by phosphoserine phosphatase: serB (HMPREF0421_20795).
  2-Phospho-D-glycerate <=> 3-Phospho-D-glycerate (R01518, EC 5.4.2.11). Catalysed by 2,3-bisphosphoglycerate-dependent phosphoglycerate mutase: HMPREF0421_20538.
